m9-EX_glc_e:7.44-controlContext_Model (extrevaro/e-merlin): Aromatic Compounds Degradation, Nicotinic acid pathway
Organism: Pseudomonas putida KT2440
6 reactions and 7 genes.
The model file names no subsystems; reactions are grouped by the subsystem or pathway that their identifiers have in BiGG, VMH, KEGG or MetaCyc, so a group may be only a fragment of its pathway.

1. Nicotinic acid 6 Hydroxylase
   0.5 O2 + Nicotinate => 6-Hydroxynicotinate  (cytosol)
   Genes: PP_3947 and PP_3948

2. 6 hydroxynicotinic acid monooxygenase, EC 1.14.13.114
   6-Hydroxynicotinate + 2 H+ + O2 + NADH => CO2 + 2,5-Dihydroxypyridine + H2O + NAD+  (cytosol)
   Genes: PP_3944

3. 2 5 dihydroxypyridine dioxygenase, EC 1.13.11.9
   2,5-Dihydroxypyridine + O2 => H+ + N-Formyl maleamic acid  (cytosol)
   Genes: PP_3945

4. N Formyl maleate deformylase, EC 3.5.1.106
   H2O + N-Formyl maleamic acid => Formate + H+ + Maleamate  (cytosol)
   Genes: PP_3943

5. Pyrazinamidase, EC 3.5.1.107
   H2O + Maleamate => Maleate + Ammonium  (cytosol)
   Genes: PP_3941

6. Maleate cis trans isomerase, EC 5.2.1.1
   Maleate <=> Fumarate  (cytosol)
   Genes: PP_3942

Genes: PP_3942, PP_3947, PP_3948, PP_3943, PP_3945, PP_3941, PP_3944